One subsystem of AGORA2 Salmonella enterica subsp enterica serovar Agona str 37 F 02, a genome-scale metabolic model of Salmonella enterica subsp enterica serovar Agona str 37 F 02, version 2.01: 4 reactions and 6 genes.

- Adenine + 5-Phospho-alpha-D-ribose 1-diphosphate => AMP + Diphosphate in the cytosol. Adenine Phosphoribosyltransferase (EC 2.4.2.7, 2.4.2.8), encoded by SA37_RS14835 or WP_000127350.1. Rhea 16612; KEGG R00190; MetaNetX MNXR95482.
- Guanine + 5-Phospho-alpha-D-ribose 1-diphosphate => GMP + Diphosphate in the cytosol. Guanine Phosphoribosyltransferase (EC 2.4.2.22, 2.4.2.7, 2.4.2.8), encoded by SA37_RS24730 or SA37_RS24515. Rhea 25427; KEGG R01229; MetaNetX MNXR100409.
- Hypoxanthine + 5-Phospho-alpha-D-ribose 1-diphosphate => IMP + Diphosphate in the cytosol. Hypoxanthine Phosphoribosyltransferase (Hypoxanthine) (EC 2.4.2.8), encoded by SA37_RS24730. Rhea 17976; KEGG R01132; MetaNetX MNXR100752.
- 5-Phospho-alpha-D-ribose 1-diphosphate + uracil => Diphosphate + UMP in the cytosol. uracil phosphoribosyltransferase (EC 2.4.2.9), encoded by (WP_000706208.1 or SA37_RS15980) and unknown gene. KEGG R00966; MetaNetX MNXR105142.

Genes: SA37_RS14835, WP_000127350.1, SA37_RS24730, SA37_RS24515, WP_000706208.1, SA37_RS15980

Subsystem: Nucleotide salvage pathway